One subsystem of filtered-Reactions.tbl (DriesClose/Validation-PaRMMoSaHN), a genome-scale metabolic model of an organism or community that the file does not name: 6 reactions and 4 genes.

reaction | equation | compartment | EC | gene rule | PMID
BAI3OXO-OXRED-RXN | NAD + 3-dehydrocholoyl-CoA → H+ + NADH + 3-dehydro-delta4-choloyl-CoA | cytosol | 1.3.1.115 | NOEMGP_05295 or NOEMGP_14010 or NOEMGP_14020 | -
3-dehydro-bile acid Δ4,6-reductase | H+ + NADH + 12alpha-Hydroxy-3-oxochola-4,6-dienoate → NAD + 12-alpha-hydroxy-3 oxochol-4-enoate | cytosol | 1.3.1.116 | NOEMGP_05295 or NOEMGP_14010 or NOEMGP_14020 | -
rxn43871_c0 | H+ + NADH + 12-alpha-hydroxy-3 oxochol-4-enoate → NAD + (5beta,12alpha)-12-hydroxy-3-oxocholan-24-oate | cytosol | 1.3.1.114 | NOEMGP_02280 | -
3-oxocholoyl-CoA 4-desaturase | NAD + 3-dehydrochenodeoxycholoyl-CoA ⇌ H+ + NADH + 7alpha-hydroxy-3-oxochol-4-en-24-oyl-CoA | cytosol | 1.3.1.115 | NOEMGP_05295 or NOEMGP_14010 or NOEMGP_14020 | -
3-dehydro-bile acid Δ4,6-reductase | H+ + NADH + 3-oxochol-4,6-dienoate-c0 → NAD + 3-oxochol-4-en-24-oate-c0 | cytosol | 1.3.1.116 | NOEMGP_05295 or NOEMGP_14010 or NOEMGP_14020 | -
3-dehydro-bile acid Δ4,6-reductase | H+ + NADH + 3-oxochol-4-en-24-oate-c0 → NAD + 3-Oxo-5beta-cholanate | cytosol | 1.3.1.114 | NOEMGP_02280 | -

Subsystem: BAI-PWY